AGORA2 Escherichia coli KTE62: Galactose metabolism
Organism: Escherichia coli KTE62
15 reactions and 24 genes.

- 6-Phospho-D-galactose <=> D-Tagatose 6-phosphate in the cytosol. galactose-6-phosphate isomerase (EC 5.3.1.26), encoded by A1SW_RS20730 or WP_000151734.1.
- Galactitol 1-phosphate + NAD+ <=> H+ + NADH + D-Tagatose 6-phosphate in the cytosol. Galactitol-1-phosphate dehydrogenase (EC 1.1.1.251), encoded by (WP_000844241.1 or A1SW_RS10315) or (A1SW_RS10315 or WP_000844241.1).
- D-Galactonate => 2-Dehydro-3-deoxy-D-galactonate + H2O in the cytosol. galactonate dehydratase (EC 4.2.1.6), encoded by A1SW_RS01035 or A1SW_RS01035.
- 2-Dehydro-3-deoxy-D-galactonate + ATP => 2-Dehydro-3-deoxy-D-galactonate 6-phosphate + ADP + H+ in the cytosol. 2-dehydro-3-deoxygalactonokinase (EC 2.7.1.58), encoded by A1SW_RS00295 or A1SW_RS01025.
- 2-Dehydro-3-deoxy-D-galactonate 6-phosphate <=> Glyceraldehyde 3-phosphate + Pyruvate in the cytosol. 2-dehydro-3-deoxy-6-phosphogalactonate aldolase (EC 4.1.2.21), encoded by (A1SW_RS00300 or A1SW_RS01030) or A1SW_RS04125.
- D-Tagatose 1,6-biphosphate <=> Dihydroxyacetone phosphate + Glyceraldehyde 3-phosphate in the cytosol. Tagatose-bisphosphate aldolase (EC 4.1.2.40), encoded by A1SW_RS03780.
- Galactitol 1-phosphate + NAD+ <=> L-Tagatose 6-phosphate + NADH in the cytosol. galactitol-1-phosphate:NAD+ oxidoreductase, encoded by A1SW_RS10315 or WP_000844241.1.
- 3-Ketolactose + H2O <=> 3-Keto-beta-D-galactose + beta D-glucose in the cytosol. 3-Ketolactose galactohydrolase, encoded by WP_000177872.1 or A1SW_RS19290.
- H2O + Lactose => D-Galactose + D-glucose in the cytosol. b-galactosidase (EC 3.2.1.23), encoded by (WP_000177872.1 or A1SW_RS19290) or (A1SW_RS19290 or WP_000177872.1).
- ATP + D-Galactose => ADP + D-galactopyranose 1-phosphate + H+ in the cytosol. Galactokinase (EC 2.7.1.6), encoded by A1SW_RS17315 or WP_000053414.1.
- D-galactopyranose 1-phosphate + H+ + UTP <=> Diphosphate + UDP-D-galactose(2-) in the cytosol. Galactose-1-Phosphate Uridylyltransferase (EC 2.7.7.10, 2.7.7.64), encoded by WP_000191502.1 or A1SW_RS17310.
- UDPglucose <=> UDP-D-galactose(2-) in the cytosol. UDPglucose 4-Epimerase (EC 5.1.3.2), encoded by A1SW_RS17305 or WP_001265445.1.
- D-galactopyranose 1-phosphate + UDPglucose <=> D-Glucose 1-phosphate + UDP-D-galactose(2-) in the cytosol. UDPglucose-Hexose-1-Phosphate Uridylyltransferase (EC 2.7.7.12), no gene assigned.
- D-Glucose 1-phosphate + H+ + UTP <=> Diphosphate + UDPglucose in the cytosol. UTP-Glucose-1-Phosphate Uridylyltransferase (EC 2.7.7.9), encoded by A1SW_RS14280 or WP_000183060.1 or WP_000718995.1 or A1SW_RS10555.
- 1,4-Lactone + H2O <=> 4-Hydroxyacid + H+ in the cytosol. 1,4-Lactone hydroxyacylhydrolase, encoded by WP_000635525.1.

Genes: A1SW_RS00295, A1SW_RS01025, A1SW_RS00300, A1SW_RS01030, A1SW_RS04125, A1SW_RS20730, WP_000151734.1, A1SW_RS01035, A1SW_RS17315, WP_000053414.1, WP_000191502.1, A1SW_RS17310, A1SW_RS14280, WP_000183060.1, WP_000718995.1, A1SW_RS10555, WP_000844241.1, A1SW_RS10315, WP_000177872.1, A1SW_RS19290, WP_000635525.1, A1SW_RS03780, A1SW_RS17305, WP_001265445.1